One subsystem of athaliana (AuReMe/aureme_docker), a genome-scale metabolic model of an organism or community that the file does not name: 7 reactions and 12 genes.

1. ubiquitin thiolesterase otubain-like protein, EC 3.4.-.-
   Holo-[carboxylase] → N6-D-Biotinyl-L-lysine + Peptide  (cytosol)
   Genes: Q8LG98_AT1G28120 or A0A0B7FF67_AT1G28120 or A0A0B7FGN7_AT1G28120 or K9M9G0_AT1G28120 or Q9FVU9_AT1G71230 or Q53YF3_AT5G27430

2. biotin synthase (BioB) (BIO2), EC 2.8.1.6
   Dethiobiotin + Sulfur → Biotin_c  (cytosol)

3. dethiobiotin synthetase, EC 6.3.3.3
   ATP_c + 7,8-Diaminononanoate + CO2_c → ADP_c + Orthophosphate_c + Dethiobiotin  (cytosol)

4. Dethiobiotin:sulfur sulfurtransferase, EC 2.8.1.6
   Dethiobiotin + Sulfur + 2 S-Adenosyl-L-methionine → Biotin_c + 2 L-Methionine + 2 5'-Deoxyadenosine  (cytosol)
   Genes: Q24JJ0_AT2G43360 or P54967_AT2G43360 or Q84WG4_AT2G43360

5. aminotransferase class-III family, EC 2.6.1.62
   S-Adenosyl-L-methionine + 8-Amino-7-oxononanoate → S-Adenosyl-4-methylthio-2-oxobutanoate + 7,8-Diaminononanoate  (cytosol)
   Genes: B0F481_AT5G57590

6. 6-carboxyhexanoate--CoA ligase, EC 6.2.1.14
   ATP_c + 6-Carboxyhexanoate + CoA_c → AMP_c + Pyrophosphate_c + 6-Carboxyhexanoyl-CoA  (cytosol)

7. 8-amino-7-oxononanoate synthase, EC 2.3.1.47
   6-Carboxyhexanoyl-CoA + L-Alanine_c → 8-Amino-7-oxononanoate + CoA_c + CO2_c  (cytosol)
   Genes: Q8GW43_AT5G04620 or Q2QKD2_AT5G04620

Subsystem: Biotin metabolism